SRR9222398.asm1 (Gibbons-Lab/2021_microbiome_course_data): Anaplerotic Reactions
Organism: an organism or community that the file does not name
4 reactions and 5 genes.
The model file names no subsystems; reactions are grouped by the subsystem or pathway that their identifiers have in BiGG, VMH, KEGG or MetaCyc, so a group may be only a fragment of its pathway.

1. Malic enzyme (NAD), EC 1.1.1.38, 1.1.1.39
   L-Malate + NAD+ -> CO2 + NADH + Pyruvate  (cytosol)
   Genes: k141_62_3 or k141_9_55

2. Malic enzyme (NADP), EC 1.1.1.40
   L-Malate + NADP+ -> CO2 + NADPH + Pyruvate  (cytosol)
   Genes: k141_9_55

3. Inorganic diphosphatase, EC 3.6.1.1
   H2O + Diphosphate -> H+ + 2 Phosphate  (cytosol)
   Genes: k141_68_25 or k141_6_51

4. Phosphoenolpyruvate carboxykinase, EC 4.1.1.49
   ATP + Oxaloacetate -> ADP + CO2 + Phosphoenolpyruvate  (cytosol)
   Genes: k141_133_11

Genes: k141_62_3, k141_9_55, k141_68_25, k141_6_51, k141_133_11